Alanine, aspartate and glutamate metabolism in Bacillus sp. CAG:988
Subsystem of 1262708.0 (lanl/friendlyNets), a genome-scale metabolic model of Bacillus sp. CAG:988. It holds 7 reactions and 5 genes.
The model file names no subsystems; reactions are grouped by the subsystem or pathway that their identifiers have in BiGG, VMH, KEGG or MetaCyc, so a group may be only a fragment of its pathway.

1. Carbon-dioxide:ammonia ligase (ADP-forming,carbamate-phosphorylating), EC 6.3.4.16, 6.3.4.16-
   H2O + 2 ATP + CO2 + NH3 → Carbamoylphosphate + 2 ADP + Phosphate + 3 H+  (cytosol)
   Genes: CDE07818.1

2. L-glutamine:D-fructose-6-phosphate isomerase (deaminating), EC 2.6.1.16
   L-Glutamine + D-fructose-6-phosphate ⇌ D-Glucosamine phosphate + L-Glutamate  (cytosol)
   Genes: CDE08203.1

3. L-Glutamate:NADP+ oxidoreductase (deaminating), EC 1.4.1.3, 1.4.1.4
   H2O + NADP + L-Glutamate ⇌ 2-Oxoglutarate + NADPH + NH3 + H+  (cytosol)
   Genes: CDE08329.1 or CDE08247.1

4. L-Glutamate:NADP+ oxidoreductase (transaminating), EC 1.4.1.13
   NADP + 2 L-Glutamate ⇌ NADPH + 2-Oxoglutarate + L-Glutamine + H+  (cytosol)
   Genes: CDE08329.1 or CDE08247.1

5. L-Glutamine amidohydrolase, EC 3.5.1.2, 3.5.1.38, 6.3.5.4
   H2O + L-Glutamine → NH3 + L-Glutamate  (cytosol)
   Genes: CDE07521.1

6. L-Aspartate:2-oxoglutarate aminotransferase, EC 2.6.1.1
   Oxaloacetate + L-Glutamate → 2-Oxoglutarate + L-Aspartate  (cytosol)

7. L-Aspartate:ammonia ligase (AMP-forming), EC 6.3.1.1, 6.3.5.4
   ATP + NH3 + L-Aspartate → PPi + AMP + 2 H+ + L-Asparagine  (cytosol)

Genes: CDE08203.1, CDE07818.1, CDE07521.1, CDE08329.1, CDE08247.1